Tetrahydrobiopterin metabolism in Staphylococcus aureus subsp aureus D139
Subsystem of AGORA2 Staphylococcus aureus subsp aureus D139, a genome-scale metabolic model of Staphylococcus aureus subsp aureus D139, version 2.01. It holds 3 reactions and 2 genes.

1. 6, 7-Dihydropteridine Reductase (DHPR), EC 1.5.1.34
   6,7-dihydrobiopterin + H+ + NADH -> NAD+ + 5,6,7,8-tetrahydrobiopterin  (cytosol)
   Genes: SATG_RS16540
   MetaNetX MNXR97436

2. GTP Cyclohydrolase I (GTPCI), EC 3.5.4.16
   GTP + H2O -> 7,8-dihydroneopterin 3-triphosphate(4-) + Formate + H+  (cytosol)
   Genes: 585152.3.483_2.peg
   Rhea 17476; KEGG R00424; MetaNetX MNXR100453

3. NADPH:6, 7-Dihydropteridine Oxidoreductase Ec:1.5.1.34 (r0398)
   6,7-dihydrobiopterin + H+ + NADPH -> NADP+ + 5,6,7,8-tetrahydrobiopterin  (cytosol)
   Genes: SATG_RS16540
   MetaNetX MNXR105334